Carbon metabolism - Seriola lalandi dorsalis (Yellowtail amberjack)
KEGG pathway slal01200
Organism: Seriola lalandi dorsalis (Yellowtail amberjack) (Eukaryotes > Animals > Fishes > other Teleostei)
Genes are placed on KEGG's reference pathway by orthology. The organism may not use every step.
Class: Pathway map

Carbon metabolism is the most basic aspect of life. This map presents an overall view of central carbon metabolism, where the number of carbons is shown for each compound denoted by a circle, excluding a cofactor (CoA, CoM, THF, or THMPT) that is replaced by an asterisk. The map contains carbon utilization pathways of glycolysis (map00010), pentose phosphate pathway (map00030), and citrate cycle (map00020), and six known carbon fixation pathways (map00710 and map00720) as well as some pathways of methane metabolism (map00680). The six carbon fixation pathways are: (1) reductive pentose phosphate cycle (Calvin cycle) in plants and cyanobacteria that perform oxygenic photosynthesis, (2) reductive citrate cycle in photosynthetic green sulfur bacteria and some chemolithoautotrophs, (3) 3-hydroxypropionate bi-cycle in photosynthetic green nonsulfur bacteria, two variants of 4-hydroxybutyrate pathways in Crenarchaeota called (4) hydroxypropionate-hydroxybutyrate cycle and (5) dicarboxylate-hydroxybutyrate cycle, and (6) reductive acetyl-CoA pathway in methanogenic bacteria.

Pentose phosphate pathway (Pentose phosphate cycle) (module M00004, complete in this genome)
Step 1: beta-D-Glucose 6-phosphate => D-Glucono-1,5-lactone 6-phosphate. beta-D-Glucose 6-phosphate + NADP+ <=> D-Glucono-1,5-lactone 6-phosphate + NADPH + H+ (R02736, EC 1.1.1.363, 1.1.1.49). Catalysed by glucose-6-phosphate 1-dehydrogenase: 111670742, g6pd (111671539); hexose-6-phosphate dehydrogenase: 111648426, h6pd (111651100). Alternatively: beta-D-Glucose 6-phosphate + NAD+ <=> D-Glucono-1,5-lactone 6-phosphate + NADH + H+ (R10907, EC 1.1.1.363). Catalysed by glucose-6-phosphate 1-dehydrogenase: 111670742, g6pd.
Step 2: D-Glucono-1,5-lactone 6-phosphate => 6-Phospho-D-gluconate. D-Glucono-1,5-lactone 6-phosphate + H2O <=> 6-Phospho-D-gluconate (R02035, EC 3.1.1.31). Catalysed by 6-phosphogluconolactonase: pgls (111653705); hexose-6-phosphate dehydrogenase: 111648426, h6pd.
Step 3: 6-Phospho-D-gluconate => D-Ribulose 5-phosphate. 6-Phospho-D-gluconate + NADP+ <=> D-Ribulose 5-phosphate + CO2 + NADPH + H+ (R01528, EC 1.1.1.44). Catalysed by 6-phosphogluconate dehydrogenase: pgd (111670644). Alternatively: 6-Phospho-D-gluconate + NAD+ <=> D-Ribulose 5-phosphate + CO2 + NADH + H+ (R10221, EC 1.1.1.343). Catalysed by 6-phosphogluconate dehydrogenase: pgd.
Step 4: D-Ribulose 5-phosphate <=> D-Xylulose 5-phosphate (R01529, EC 5.1.3.1). Catalysed by ribulose-phosphate 3-epimerase: rpe (111662080).
Step 5: From the product of step 3: D-Ribulose 5-phosphate <=> D-Ribose 5-phosphate. D-Ribose 5-phosphate <=> D-Ribulose 5-phosphate (R01056, EC 5.3.1.6). Catalysed by ribose 5-phosphate isomerase A: rpia (111646822).
Step 6: D-Ribose 5-phosphate + D-Xylulose 5-phosphate <=> Sedoheptulose 7-phosphate + D-Glyceraldehyde 3-phosphate. Sedoheptulose 7-phosphate + D-Glyceraldehyde 3-phosphate <=> D-Ribose 5-phosphate + D-Xylulose 5-phosphate (R01641, EC 2.2.1.1). Catalysed by transketolase: 111660854, tktb (111668977), 111670578.
Step 7: Sedoheptulose 7-phosphate + D-Glyceraldehyde 3-phosphate <=> D-Erythrose 4-phosphate + D-Fructose 6-phosphate (R08575, EC 2.2.1.2). Catalysed by transaldolase: taldo1 (111659429).
Step 8: D-Erythrose 4-phosphate + D-Xylulose 5-phosphate <=> D-Fructose 6-phosphate + D-Glyceraldehyde 3-phosphate. D-Fructose 6-phosphate + D-Glyceraldehyde 3-phosphate <=> D-Erythrose 4-phosphate + D-Xylulose 5-phosphate (R01067, EC 2.2.1.1). Catalysed by transketolase: 111660854, tktb, 111670578.
Step 9: D-Fructose 6-phosphate <=> alpha-D-Glucose 6-phosphate. alpha-D-Glucose 6-phosphate <=> D-Fructose 6-phosphate (R13199, EC 5.3.1.9). Catalysed by glucose-6-phosphate isomerase: gpib (111672282).
Step 10: alpha-D-Glucose 6-phosphate <=> beta-D-Glucose 6-phosphate (R02739, EC 5.3.1.9). Catalysed by glucose-6-phosphate isomerase: gpib.

Glycolysis (Embden-Meyerhof pathway), glucose => pyruvate (module M00001, complete in this genome)
Step 1: alpha-D-Glucose => alpha-D-Glucose 6-phosphate. ATP + alpha-D-Glucose <=> ADP + alpha-D-Glucose 6-phosphate (R01786, EC 2.7.1.1, 2.7.1.2). Catalysed by hexokinase: 111645929, hk1 (111645930), hk2 (111648003), 111656093, 111665631; glucokinase: gck (111654902). Alternatively: alpha-D-Glucose + ADP <=> alpha-D-Glucose 6-phosphate + AMP (R09085, EC 2.7.1.147). Catalysed by ADP-dependent glucokinase: adpgk (111650379), adpgk2 (111668843).
Step 2: alpha-D-Glucose 6-phosphate <=> D-Fructose 6-phosphate. Reaction R13199 (gpib), as in step 9 of module M00004.
Step 3: D-Fructose 6-phosphate => D-Fructose 1,6-bisphosphate. ATP + D-Fructose 6-phosphate <=> ADP + D-Fructose 1,6-bisphosphate (R00756, EC 2.7.1.11). Catalysed by 6-phosphofructokinase 1: 111652222, 111652242, pfkpa (111659843), pfkmb (111667737), 111669756, pfkma (111670697), 111671498.
Step 4: D-Fructose 1,6-bisphosphate <=> Glycerone phosphate + D-Glyceraldehyde 3-phosphate (R01068, EC 4.1.2.13). Catalysed by fructose-bisphosphate aldolase, class I: aldob (111646655), 111647261, 111653854, aldoab (111658734), aldocb (111666232), 111667230.
Step 5: Glycerone phosphate <=> D-Glyceraldehyde 3-phosphate. D-Glyceraldehyde 3-phosphate <=> Glycerone phosphate (R01015, EC 5.3.1.1). Catalysed by triosephosphate isomerase (TIM): tpi1a (111665705), tpi1b (111669921).
Step 6: D-Glyceraldehyde 3-phosphate <=> 3-Phospho-D-glyceroyl phosphate. D-Glyceraldehyde 3-phosphate + Orthophosphate + NAD+ <=> 3-Phospho-D-glyceroyl phosphate + NADH + H+ (R01061, EC 1.2.1.12). Catalysed by glyceraldehyde 3-phosphate dehydrogenase (phosphorylating): 111661190, gapdh (111669851).
Step 7: 3-Phospho-D-glyceroyl phosphate <=> 3-Phospho-D-glycerate. ATP + 3-Phospho-D-glycerate <=> ADP + 3-Phospho-D-glyceroyl phosphate (R01512, EC 2.7.2.3). Catalysed by phosphoglycerate kinase: pgk1 (111659957).
Step 8: 3-Phospho-D-glycerate <=> 2-Phospho-D-glycerate. 2-Phospho-D-glycerate <=> 3-Phospho-D-glycerate (R01518, EC 5.4.2.11). Catalysed by 2,3-bisphosphoglycerate-dependent phosphoglycerate mutase: pgam2 (111648856), 111654699, pgam1b (111659047).
Step 9: 2-Phospho-D-glycerate <=> Phosphoenolpyruvate. 2-Phospho-D-glycerate <=> Phosphoenolpyruvate + H2O (R00658, EC 4.2.1.11). Catalysed by enolase 1/2/3: eno1b (111660760), 111665704, eno2 (111669908), eno1a (111670660); enolase 4: eno4 (111672973).
Step 10: Phosphoenolpyruvate => Pyruvate. ATP + Pyruvate <=> ADP + Phosphoenolpyruvate (R00200, EC 2.7.1.40). Catalysed by pyruvate kinase: pkma (111649504), pklr (111652196), 111658540.

Citrate cycle (TCA cycle, Krebs cycle) (module M00009, complete in this genome)
Step 1: Acetyl-CoA + Oxaloacetate <=> Citrate. Citrate + CoA <=> Acetyl-CoA + H2O + Oxaloacetate (R00351, EC 2.3.3.1). Catalysed by citrate synthase: cs (111661863).
Step 2: Citrate => Isocitrate. Citrate <=> cis-Aconitate + H2O (R01325, EC 4.2.1.3). Catalysed by aconitate hydratase: aco2 (111646118), 111647573, aco1 (111667953). Then: Isocitrate <=> cis-Aconitate + H2O (R01900, EC 4.2.1.3). Catalysed by aconitate hydratase: aco2, 111647573, aco1. Alternatively: Citrate <=> Isocitrate (R01324, EC 4.2.1.3). Catalysed by aconitate hydratase: aco2, 111647573, aco1.
Step 3: Isocitrate => 2-Oxoglutarate. Isocitrate + NADP+ <=> Oxalosuccinate + NADPH + H+ (R01899, EC 1.1.1.42). Catalysed by isocitrate dehydrogenase: 111659144, idh1 (111659558), idh2 (111666908). Then: Oxalosuccinate <=> 2-Oxoglutarate + CO2 (R00268, EC 1.1.1.42). Catalysed by isocitrate dehydrogenase: 111659144, idh1, idh2. Alternatively: Isocitrate + NADP+ <=> 2-Oxoglutarate + CO2 + NADPH + H+ (R00267, EC 1.1.1.42). Catalysed by isocitrate dehydrogenase: 111659144, idh1, idh2. Alternatively: Isocitrate + NAD+ <=> 2-Oxoglutarate + CO2 + NADH + H+ (R00709, EC 1.1.1.41). Catalysed by isocitrate dehydrogenase (NAD+): 111644168, 111650732, 111664213, idh3a (111666976), idh3g (111670824), idh3b (111670958).
Step 4: 2-Oxoglutarate + Enzyme N6-(lipoyl)lysine => [Dihydrolipoyllysine-residue succinyltransferase] S-succinyldihydrolipoyllysine. 2-Oxoglutarate + Thiamin diphosphate <=> 3-Carboxy-1-hydroxypropyl-ThPP + CO2 (R00621, EC 1.2.4.2). Catalysed by 2-oxoglutarate dehydrogenase E1 component: 111647406, ogdhl (111654687), ogdhb (111659486). Then: 3-Carboxy-1-hydroxypropyl-ThPP + Enzyme N6-(lipoyl)lysine <=> [Dihydrolipoyllysine-residue succinyltransferase] S-succinyldihydrolipoyllysine + Thiamin diphosphate (R03316, EC 1.2.4.2). Catalysed by 2-oxoglutarate dehydrogenase E1 component: 111647406, ogdhl, ogdhb. Alternatively: 2-Oxoglutarate + Enzyme N6-(lipoyl)lysine <=> [Dihydrolipoyllysine-residue succinyltransferase] S-succinyldihydrolipoyllysine + CO2 (R01700, EC 1.2.4.2). Catalysed by 2-oxoglutarate dehydrogenase E1 component: 111647406, ogdhl, ogdhb.
Step 5: [Dihydrolipoyllysine-residue succinyltransferase] S-succinyldihydrolipoyllysine => Succinyl-CoA + Enzyme N6-(dihydrolipoyl)lysine. Succinyl-CoA + Enzyme N6-(dihydrolipoyl)lysine <=> CoA + [Dihydrolipoyllysine-residue succinyltransferase] S-succinyldihydrolipoyllysine (R02570, EC 2.3.1.61). Catalysed by 2-oxoglutarate dehydrogenase E2 component (dihydrolipoamide succinyltransferase): 111653039, dlst (111663198).
Step 6: Enzyme N6-(dihydrolipoyl)lysine => Enzyme N6-(lipoyl)lysine. Enzyme N6-(dihydrolipoyl)lysine + NAD+ <=> Enzyme N6-(lipoyl)lysine + NADH + H+ (R07618, EC 1.8.1.4). Catalysed by dihydrolipoyl dehydrogenase: dld (111650494).
Step 7: Succinyl-CoA <=> Succinate. GTP + Succinate + CoA <=> GDP + Orthophosphate + Succinyl-CoA (R00432, EC 6.2.1.4). Catalysed by succinyl-CoA synthetase alpha subunit: suclg1 (111664065); succinyl-CoA synthetase beta subunit: sucla2 (111659540), suclg2 (111670962). Alternatively: ITP + Succinate + CoA <=> IDP + Orthophosphate + Succinyl-CoA (R00727, EC 6.2.1.4). Catalysed by succinyl-CoA synthetase alpha subunit: suclg1; succinyl-CoA synthetase beta subunit: sucla2, suclg2.
Step 8: Succinate <=> Fumarate. Quinone + Succinate <=> Hydroquinone + Fumarate (R02164, EC 1.3.5.1). Catalysed by succinate dehydrogenase (ubiquinone) flavoprotein subunit: sdha (111658076); succinate dehydrogenase (ubiquinone) iron-sulfur subunit: 111650006, sdhb (111660804); succinate dehydrogenase (ubiquinone) cytochrome b560 subunit: sdhc (111668371); succinate dehydrogenase (ubiquinone) membrane anchor subunit: sdhdb (111671358).
Step 9: Fumarate <=> (S)-Malate. (S)-Malate <=> Fumarate + H2O (R01082, EC 4.2.1.2). Catalysed by fumarate hydratase, class II: 111654281, 111663938, 111669497.
Step 10: (S)-Malate <=> Oxaloacetate. (S)-Malate + NAD+ <=> Oxaloacetate + NADH + H+ (R00342, EC 1.1.1.37). Catalysed by malate dehydrogenase: 111658337, mdh1ab (111662020); malate dehydrogenase: mdh2 (111658021).

Glycine cleavage system (module M00621, complete in this genome)
Step 1: Glycine + Lipoylprotein <=> [Protein]-S8-aminomethyldihydrolipoyllysine + CO2 (R03425, EC 1.4.4.2). Catalysed by glycine cleavage system P protein (glycine dehydrogenase): gldc (111651677).
Step 2: [Protein]-S8-aminomethyldihydrolipoyllysine + Tetrahydrofolate <=> Dihydrolipoylprotein + 5,10-Methylenetetrahydrofolate + Ammonia (R04125, EC 2.1.2.10). Catalysed by glycine cleavage system T protein (aminomethyltransferase): amt (111665100).
Step 3: Dihydrolipoylprotein => Lipoylprotein. Dihydrolipoylprotein + NAD+ <=> Lipoylprotein + NADH + H+ (R03815, EC 1.8.1.4). Catalysed by dihydrolipoyl dehydrogenase: dld.
Step 4: From the substrate of step 2: Glycine + Tetrahydrofolate => Ammonia + 5,10-Methylenetetrahydrofolate. Glycine + Tetrahydrofolate + NAD+ <=> 5,10-Methylenetetrahydrofolate + Ammonia + CO2 + NADH + H+ (R01221, EC 1.4.1.27). Catalysed by glycine cleavage system P protein (glycine dehydrogenase): gldc; dihydrolipoyl dehydrogenase: dld; glycine cleavage system T protein (aminomethyltransferase): amt; glycine cleavage system H protein: 111653315, gcshb (111658346).

Serine biosynthesis, glycerate-3P => serine (module M00020, complete in this genome)
Step 1: 3-Phospho-D-glycerate => 3-Phosphonooxypyruvate. 3-Phospho-D-glycerate + NAD+ <=> 3-Phosphonooxypyruvate + NADH + H+ (R01513, EC 1.1.1.95). Catalysed by D-3-phosphoglycerate dehydrogenase / 2-oxoglutarate reductase: phgdh (111653052).
Step 2: 3-Phosphonooxypyruvate => O-Phospho-L-serine. O-Phospho-L-serine + 2-Oxoglutarate <=> 3-Phosphonooxypyruvate + L-Glutamate (R04173, EC 2.6.1.52). Catalysed by phosphoserine aminotransferase: psat1 (111644612).
Step 3: O-Phospho-L-serine => L-Serine. O-Phospho-L-serine + H2O <=> L-Serine + Orthophosphate (R00582, EC 3.1.3.3). Catalysed by phosphoserine phosphatase: psph (111650937).

Propanoyl-CoA metabolism, propanoyl-CoA => succinyl-CoA (module M00741, complete in this genome)
Step 1: Propanoyl-CoA => (S)-Methylmalonyl-CoA. ATP + Propanoyl-CoA + HCO3- <=> ADP + Orthophosphate + (S)-Methylmalonyl-CoA (R01859, EC 6.4.1.3). Catalysed by propionyl-CoA carboxylase alpha subunit: pcca (111672978); propionyl-CoA carboxylase beta subunit: pccb (111665815).
Step 2: (S)-Methylmalonyl-CoA => (R)-Methylmalonyl-CoA. (R)-Methylmalonyl-CoA <=> (S)-Methylmalonyl-CoA (R02765, EC 5.1.99.1). Catalysed by methylmalonyl-CoA/ethylmalonyl-CoA epimerase: mcee (111668363).
Step 3: (R)-Methylmalonyl-CoA <=> Succinyl-CoA (R00833, EC 5.4.99.2). Catalysed by methylmalonyl-CoA mutase: mmut (111672596).

Reductive pentose phosphate cycle (Calvin cycle) (module M00165, partly present)
Step 1: CO2 + D-Ribulose 1,5-bisphosphate => 3-Phospho-D-glycerate. Reaction R00024. No gene is listed for this step.
Step 2: 3-Phospho-D-glycerate <=> 3-Phospho-D-glyceroyl phosphate. Reaction R01512 (pgk1), as in step 7 of module M00001.
Step 3: 3-Phospho-D-glyceroyl phosphate <=> D-Glyceraldehyde 3-phosphate. Reaction R01061 (111661190, gapdh), as in step 6 of module M00001.
Step 4: D-Glyceraldehyde 3-phosphate <=> Glycerone phosphate. Reaction R01015 (tpi1a, tpi1b), as in step 5 of module M00001.
Step 5: D-Glyceraldehyde 3-phosphate + Glycerone phosphate <=> D-Fructose 1,6-bisphosphate. Reaction R01068 (aldob, 111647261, 111653854, aldoab, aldocb, 111667230), as in step 4 of module M00001.
Step 6: D-Fructose 1,6-bisphosphate => D-Fructose 6-phosphate. D-Fructose 1,6-bisphosphate + H2O <=> D-Fructose 6-phosphate + Orthophosphate (R00762, EC 3.1.3.11). Catalysed by fructose-1,6-bisphosphatase I: fbp1a (111660879), fbp2 (111660949), 111666767.
Step 7: D-Fructose 6-phosphate + D-Glyceraldehyde 3-phosphate <=> D-Erythrose 4-phosphate + D-Xylulose 5-phosphate. Reaction R01067 (111660854, tktb, 111670578), as in step 8 of module M00004.
Step 8: D-Erythrose 4-phosphate + Glycerone phosphate => Sedoheptulose 1,7-bisphosphate. Sedoheptulose 1,7-bisphosphate <=> Glycerone phosphate + D-Erythrose 4-phosphate (R01829, EC 4.1.2.13). Catalysed by fructose-bisphosphate aldolase, class I: aldob, 111647261, 111653854, aldoab, aldocb, 111667230.
Step 9: From the product of step 7: D-Erythrose 4-phosphate + D-Fructose 6-phosphate <=> Sedoheptulose 7-phosphate + D-Glyceraldehyde 3-phosphate. Reaction R08575 (taldo1), as in step 7 of module M00004.
Step 10: From the product of step 8: Sedoheptulose 1,7-bisphosphate => Sedoheptulose 7-phosphate. Reaction R01845. No gene is listed for this step.
Step 11: Sedoheptulose 7-phosphate + D-Glyceraldehyde 3-phosphate <=> D-Ribose 5-phosphate + D-Xylulose 5-phosphate. Reaction R01641 (111660854, tktb, 111670578), as in step 6 of module M00004.
Step 12: D-Ribose 5-phosphate <=> D-Ribulose 5-phosphate. Reaction R01056 (rpia), as in step 5 of module M00004.
Step 13: From the product of step 11: D-Xylulose 5-phosphate <=> D-Ribulose 5-phosphate. Reaction R01529 (rpe), as in step 4 of module M00004.
Step 14: D-Ribulose 5-phosphate => D-Ribulose 1,5-bisphosphate. Reaction R01523. No gene is listed for this step.

Photorespiration (module M00532, partly present)
Step 1: D-Ribulose 1,5-bisphosphate => 2-Phosphoglycolate + 3-Phospho-D-glycerate. Reaction R03140. No gene is listed for this step.
Step 2: 2-Phosphoglycolate => Glycolate. 2-Phosphoglycolate + H2O <=> Glycolate + Orthophosphate (R01334, EC 3.1.3.18). Catalysed by phosphoglycolate phosphatase: pgp (111671980).
Step 3: Glycolate + Oxygen <=> Glyoxylate + Hydrogen peroxide (R00475, EC 1.1.3.15). Catalysed by (S)-2-hydroxy-acid oxidase: hao1 (111647706), hao2 (111652113).
Step 4: Hydrogen peroxide => Oxygen. 2 Hydrogen peroxide <=> Oxygen + 2 H2O (R00009, EC 1.11.1.6). Catalysed by catalase: cat (111650415).
Step 5: From the product of step 3: Glyoxylate + L-Glutamate => 2-Oxoglutarate + Glycine. Glycine + 2-Oxoglutarate <=> Glyoxylate + L-Glutamate (R00372, EC 2.6.1.44). Catalysed by alanine-glyoxylate transaminase / (R)-3-amino-2-methylpropionate-pyruvate transaminase: 111664750, agxt2 (111664751); alanine-glyoxylate transaminase / serine-glyoxylate transaminase / serine-pyruvate transaminase: agxtb (111654403), agxta (111669610).
* Alternative to step 5: Glyoxylate => Glycine. L-Alanine + Glyoxylate <=> Pyruvate + Glycine (R00369, EC 2.6.1.44). Catalysed by alanine-glyoxylate transaminase / (R)-3-amino-2-methylpropionate-pyruvate transaminase: 111664750, agxt2; alanine-glyoxylate transaminase / serine-glyoxylate transaminase / serine-pyruvate transaminase: agxtb, agxta.
Step 6: Glycine => L-Serine. 5,10-Methylenetetrahydrofolate + Glycine + H2O <=> Tetrahydrofolate + L-Serine (R00945, EC 2.1.2.1). Catalysed by glycine hydroxymethyltransferase: shmt1 (111647591), shmt2 (111659805), 111670587.
Step 7: L-Serine + Glyoxylate <=> Hydroxypyruvate + Glycine (R00588, EC 2.6.1.45). Catalysed by alanine-glyoxylate transaminase / serine-glyoxylate transaminase / serine-pyruvate transaminase: agxtb, agxta.
Step 8: Hydroxypyruvate => D-Glycerate. Reaction R01388 or R01392. No gene is listed for this step.
Step 9: D-Glycerate => 3-Phospho-D-glycerate. Reaction R01514. No gene is listed for this step.
Step 10: From the product of step 7: Glycine => Ammonia. Reaction R01221 (gldc, dld, amt, 111653315, gcshb), as in step 4 of module M00621.

Malonate semialdehyde pathway, propanoyl-CoA => acetyl-CoA (module M00013, partly present)
Step 1: Propanoyl-CoA => Propenoyl-CoA. Electron-transferring flavoprotein + Propanoyl-CoA <=> Reduced electron-transferring flavoprotein + Propenoyl-CoA (R04432, EC 1.3.8.1). Catalysed by butyryl-CoA dehydrogenase: acads (111664707). Alternatively: Propanoyl-CoA + Oxygen <=> Propenoyl-CoA + Hydrogen peroxide (R12356, EC 1.3.3.6). Catalysed by acyl-CoA oxidase: acox1 (111659758), acox3 (111667919).
Step 2: Propenoyl-CoA => 3-Hydroxypropionyl-CoA. 3-Hydroxypropionyl-CoA <=> Propenoyl-CoA + H2O (R03045, EC 4.2.1.17). Catalysed by enoyl-CoA hydratase: echs1 (111658168).
Step 3: 3-Hydroxypropionyl-CoA => 3-Hydroxypropanoate. 3-Hydroxypropanoate + CoA <=> 3-Hydroxypropionyl-CoA + H2O (R03158, EC 3.1.2.4). Catalysed by 3-hydroxyisobutyryl-CoA hydrolase: hibch (111667438).
Step 4: 3-Hydroxypropanoate => 3-Oxopropanoate. Reaction R01608. No gene is listed for this step.
Step 5: 3-Oxopropanoate => Acetyl-CoA. 3-Oxopropanoate + CoA + NAD+ <=> Acetyl-CoA + CO2 + NADH + H+ (R00705, EC 1.2.1.18, 1.2.1.27). Catalysed by malonate-semialdehyde dehydrogenase (acetylating) / methylmalonate-semialdehyde dehydrogenase: aldh6a1 (111663163), 111672685. Alternatively: 3-Oxopropanoate + CoA + NADP+ <=> Acetyl-CoA + CO2 + NADPH + H+ (R00706, EC 1.2.1.18). Catalysed by malonate-semialdehyde dehydrogenase (acetylating) / methylmalonate-semialdehyde dehydrogenase: aldh6a1, 111672685.

C4-dicarboxylic acid cycle, NAD - malic enzyme type (module M00171, partly present)
Step 1: Phosphoenolpyruvate => Oxaloacetate. Reaction R00345. No gene is listed for this step.
Step 2: Oxaloacetate <=> L-Aspartate. L-Aspartate + 2-Oxoglutarate <=> Oxaloacetate + L-Glutamate (R00355, EC 2.6.1.1). Catalysed by aspartate aminotransferase, cytoplasmic: got1l1 (111644964), got1 (111654659), 111656203; aspartate aminotransferase, mitochondrial: got2 (111646268).
Step 3: L-Aspartate <=> Oxaloacetate. Reaction R00355 (got1l1, got1, 111656203, got2), as in step 2 of module M00171.
Step 4: Oxaloacetate <=> (S)-Malate. Reaction R00342 (111658337, mdh1ab, mdh2), as in step 10 of module M00009.
Step 5: (S)-Malate <=> Pyruvate. (S)-Malate + NAD+ <=> Pyruvate + CO2 + NADH + H+ (R00214, EC 1.1.1.38). Catalysed by malate dehydrogenase (oxaloacetate-decarboxylating): me2 (111645679).
Step 6: Pyruvate <=> L-Alanine. L-Alanine + 2-Oxoglutarate <=> Pyruvate + L-Glutamate (R00258, EC 2.6.1.2). Catalysed by alanine transaminase: gpt (111652945), 111662882, 111671632, 111671698.
Step 7: L-Alanine <=> Pyruvate. Reaction R00258 (gpt, 111662882, 111671632, 111671698), as in step 6 of module M00171.
Step 8: Pyruvate => Phosphoenolpyruvate. Reaction R00206. No gene is listed for this step.

Further reactions
* Crotonoyl-CoA <=> (S)-3-Hydroxybutanoyl-CoA. (S)-3-Hydroxybutanoyl-CoA <=> Crotonoyl-CoA + H2O (R03026, EC 4.2.1.17). Catalysed by enoyl-CoA hydratase: echs1.
* Acetoacetyl-CoA <=> Acetyl-CoA. 2 Acetyl-CoA <=> CoA + Acetoacetyl-CoA (R00238, EC 2.3.1.9). Catalysed by acetyl-CoA C-acetyltransferase: acat2 (111650543), acat1 (111663518).
* (2S)-Ethylmalonyl-CoA <=> (2R)-Ethylmalonyl-CoA (R09979, EC 5.1.99.1). Catalysed by methylmalonyl-CoA/ethylmalonyl-CoA epimerase: mcee.
* Pyruvate => Oxaloacetate. ATP + Pyruvate + HCO3- <=> ADP + Orthophosphate + Oxaloacetate (R00344, EC 6.4.1.1). Catalysed by pyruvate carboxylase: pcxb (111653464).
* D-Glycerate => 2-Phospho-D-glycerate. D-Glycerate + ATP <=> 2-Phospho-D-glycerate + ADP (R08572, EC 2.7.1.165). Catalysed by glycerate 2-kinase: glyctk (111653827).
* Acetate => Acetyl-CoA. ATP + Acetate + CoA <=> AMP + Diphosphate + Acetyl-CoA (R00235, EC 6.2.1.1). Catalysed by acetyl-CoA synthetase: acss2 (111644203), acss1 (111646218), 111652669, acss2l (111658408).
* Glycerone => Glycerone phosphate. ATP + Glycerone <=> ADP + Glycerone phosphate (R01011, EC 2.7.1.29). Catalysed by triose/dihydroxyacetone kinase / FAD-AMP lyase (cyclizing): tkfc (111657227).
* (S)-Malate <=> Pyruvate + CO2. (S)-Malate + NADP+ <=> Pyruvate + CO2 + NADPH + H+ (R00216, EC 1.1.1.40). Catalysed by malate dehydrogenase (oxaloacetate-decarboxylating)(NADP+): me1 (111658092), me3 (111662049).
* D-Ribose 5-phosphate <=> 5-Phospho-alpha-D-ribose 1-diphosphate. ATP + D-Ribose 5-phosphate <=> AMP + 5-Phospho-alpha-D-ribose 1-diphosphate (R01049, EC 2.7.6.1). Catalysed by ribose-phosphate pyrophosphokinase: prps1b (111652070), prps2 (111665346).
* 2-Oxoglutarate <=> L-Glutamate. L-Glutamate + NADP+ + H2O <=> 2-Oxoglutarate + Ammonia + NADPH + H+ (R00248, EC 1.4.1.3). Catalysed by glutamate dehydrogenase (NAD(P)+): glud1b (111655241), glud1a (111656745).
* Pyruvate => Acetyl-CoA. Pyruvate + CoA + NAD+ <=> Acetyl-CoA + CO2 + NADH + H+ (R00209, EC 1.2.1.104). Catalysed by pyruvate dehydrogenase E1 component subunit alpha: pdha1b (111647281), pdha1a (111666255); pyruvate dehydrogenase E1 component subunit beta: pdhb (111668207); dihydrolipoyl dehydrogenase: dld; pyruvate dehydrogenase E2 component (dihydrolipoyllysine-residue acetyltransferase): dlat (111666178).
* Butanoyl-CoA => Crotonoyl-CoA. Butanoyl-CoA + FAD <=> FADH2 + Crotonoyl-CoA (R01175, EC 1.3.3.6, 1.3.8.1). Catalysed by acyl-CoA oxidase: acox1, acox3; butyryl-CoA dehydrogenase: acads.
* 2-Oxoglutarate => Succinyl-CoA. 2-Oxoglutarate + CoA + NAD+ <=> Succinyl-CoA + CO2 + NADH + H+ (R08549, EC 1.2.1.105). Catalysed by 2-oxoglutarate dehydrogenase E1 component: 111647406, ogdhl, ogdhb; dihydrolipoyl dehydrogenase: dld; 2-oxoglutarate dehydrogenase E2 component (dihydrolipoamide succinyltransferase): 111653039, dlst.
* alpha-D-Glucose 6-phosphate <=> beta-D-Fructose 6-phosphate (R02740, EC 5.3.1.9). Catalysed by glucose-6-phosphate isomerase: gpib.
* L-Serine => Ammonia + Pyruvate. L-Serine <=> Pyruvate + Ammonia (R00220, EC 4.3.1.17, 4.3.1.19). Catalysed by threonine dehydratase: 111653727, 111669526; L-serine/L-threonine ammonia-lyase: sds (111644930), sdsl (111668106).
* Ammonia => Carbamoyl phosphate. 2 ATP + Ammonia + CO2 + H2O <=> 2 ADP + Orthophosphate + Carbamoyl phosphate (R00149, EC 6.3.4.16). Catalysed by carbamoyl-phosphate synthase (ammonia): cps1 (111662716).
* D-Gluconic acid => 6-Phospho-D-gluconate. ATP + D-Gluconic acid <=> ADP + 6-Phospho-D-gluconate (R01737, EC 2.7.1.12). Catalysed by gluconokinase: idnk (111660884).
* Formaldehyde => Formate. S-Formylglutathione + H2O <=> Formate + Glutathione (R00527, EC 3.1.2.12). Catalysed by S-formylglutathione hydrolase: esd (111659532).
* Formaldehyde => Formate. S-(Hydroxymethyl)glutathione + NAD+ <=> S-Formylglutathione + NADH + H+ (R06983, EC 1.1.1.284). Catalysed by S-(hydroxymethyl)glutathione dehydrogenase / alcohol dehydrogenase: 111648304, 111648311, 111656171, 111670218, 111670219, 111670221, 111670222.
* D-Glucono-1,5-lactone => D-Gluconic acid. D-Glucono-1,5-lactone + H2O <=> D-Gluconic acid (R01519, EC 3.1.1.17). Catalysed by gluconolactonase: rgn (111669701).

Modules complete in this genome
* Serine biosynthesis, glycerate-3P => serine (M00020)
* Citrate cycle, first carbon oxidation, oxaloacetate => 2-oxoglutarate (M00010)
* Citrate cycle, second carbon oxidation, 2-oxoglutarate => oxaloacetate (M00011)
* Glycolysis, core module involving three-carbon compounds (M00002)
* Pentose phosphate pathway (Pentose phosphate cycle) (M00004)
* PRPP biosynthesis, ribose-5P => PRPP (M00005)
* Pentose phosphate pathway, oxidative phase, glucose-6P => ribulose-5P (M00006)
* Glycolysis (Embden-Meyerhof pathway), glucose => pyruvate (M00001)
* Pentose phosphate pathway, non-oxidative phase, fructose-6P => ribose-5P (M00007)
* Citrate cycle (TCA cycle, Krebs cycle) (M00009)
* Propanoyl-CoA metabolism, propanoyl-CoA => succinyl-CoA (M00741)
* Glycine cleavage system (M00621)
* Pyruvate oxidation, pyruvate => acetyl-CoA (M00307)
